# Cardiolipin Biosynthesis CL(20:2(11Z,14Z)/20:2(11Z,14Z)/16:0/16:1(9Z)) (SMP0246625)

Organism: Homo sapiens
Category: Metabolite Pathway / Metabolic

## Description
Cardiolipin (CL) is an important component of the inner mitochondrial membrane where it constitutes about 20% of the total lipid composition. It is essential for the optimal function of numerous enzymes that are involved in mitochondrial energy metabolism (Wikipedia). Cardiolipin biosynthesis occurs mainly in the mitochondria, but there also exists an alternative synthesis route for CDP-diacylglycerol that takes place in the endoplasmic reticulum. This second route may supplement this pathway. All membrane-localized enzymes are coloured dark green in the image. First, dihydroxyacetone phosphate (or glycerone phosphate) from glycolysis is used by the cytosolic enzyme glycerol-3-phosphate dehydrogenase [NAD(+)] to synthesize sn-glycerol 3-phosphate. Second, the mitochondrial outer membrane enzyme glycerol-3-phosphate acyltransferase esterifies an acyl-group to the sn-1 position of sn-glycerol 3-phosphate to form 1-acyl-sn-glycerol 3-phosphate (lysophosphatidic acid or LPA). Third, the enzyme 1-acyl-sn-glycerol-3-phosphate acyltransferase converts LPA into phosphatidic acid (PA or 1,2-diacyl-sn-glycerol 3-phosphate) by esterifying an acyl-group to the sn-2 position of the glycerol backbone. PA is then transferred to the inner mitochondrial membrane to continue cardiolipin synthesis. Fourth, magnesium-dependent phosphatidate cytidylyltransferase catalyzes the conversion of PA into CDP-diacylglycerol. Fifth, CDP-diacylglycerol--glycerol-3-phosphate 3-phosphatidyltransferase synthesizes phosphatidylglycerophosphate (PGP). Sixth, phosphatidylglycerophosphatase and protein-tyrosine phosphatase dephosphorylates PGP to form phosphatidylglycerol (PG). Last, cardiolipin synthase catalyzes the synthesis of cardiolipin by transferring a phosphatidyl group from a second CDP-diacylglycerol to PG. It requires a divalent metal cation cofactor.

## Reactions among these elements
1. Dihydroxyacetone phosphate + NADH => Glycerol 3-phosphate + NAD; catalysed by Glycerol-3-phosphate dehydrogenase [NAD(+)], cytoplasmic (GPD1)
2. Eicosadienoyl-CoA + Glycerol 3-phosphate => Coenzyme A + LysoPA(20:2(11Z,14Z)/0:0); catalysed by Glycerol-3-phosphate acyltransferase (GPAM)
3. LysoPA(20:2(11Z,14Z)/0:0) + Eicosadienoyl-CoA => Coenzyme A + PA(20:2(11Z,14Z)/20:2(11Z,14Z)); catalysed by 1-Acyl-sn-glycerol-3-phosphate acyltransferase epsilon

## Proteins
Glycerol-3-phosphate dehydrogenase [NAD(+)], cytoplasmic (GPD1, P21695); 1-Acyl-sn-glycerol-3-phosphate acyltransferase epsilon (AGPAT5, Q9NUQ2); Phosphatidate cytidylyltransferase 2 (CDS2, O95674); CDP-diacylglycerol--glycerol-3-phosphate 3-phosphatidyltransferase, mitochondrial (PGS1, Q32NB8); Phosphatidylglycerophosphatase and protein-tyrosine phosphatase 1 (PTPMT1, Q8WUK0); Cardiolipin synthase (CRLS1, Q9UJA2); Glycerol-3-phosphate acyltransferase

## Genes in the diagram
GPAM

## Metabolites
CDP-DG(16:0/16:1(9Z)); Coenzyme A; Cytidine monophosphate; Cytidine triphosphate; Dihydroxyacetone phosphate; Eicosadienoyl-CoA; Glycerol 3-phosphate; Hydrogen Ion; LysoPA(20:2(11Z,14Z)/0:0); NAD; NADH; PA(20:2(11Z,14Z)/20:2(11Z,14Z)); PG(16:0/16:0); Phosphate; Pyrophosphate; Water

## References
PMID 16678169, PMID 21173190, PMID 22409430, PMID 18238778, PMID 16460752, PMID 24549054, PMID 7772607, PMID 14702039, PMID 17974005